A KEGG organism pathway
Organism: Borrelia venezuelensis (Prokaryotes > Bacteria > Spirochaetota > Borrelia)
Derived from the reference map by orthology, which does not show that the pathway is active here.

## Reactions
- Links Hydrogen sulfide and Sulfur. Hydrogen sulfide + NAD+ <=> Sulfur + NADH + H+ (R10419, EC 1.8.1.18). Catalysed by CoA-dependent NAD(P)H sulfur oxidoreductase: bvRMA01_000735.
- Links Hydrogen sulfide and Sulfur. Hydrogen sulfide + NADP+ <=> Sulfur + NADPH + H+ (R10438, EC 1.8.1.18). Catalysed by CoA-dependent NAD(P)H sulfur oxidoreductase: bvRMA01_000735.

Name of this pathway: Sulfur cycle - Borrelia venezuelensis
KEGG pathway bvw01320
Class: Pathway map

Sulfur is one of the six most common chemical elements CHNOPS that constitute living organisms. This map shows a biogeochemical cycle of sulfur compounds and how different microorganisms are responsible for chemical transformations under different environments including atmospheric, hydrospheric and lithospheric environments. Details of chemical reactions and responsible enzymes are shown in map00920 for Sulfur metabolism. Here chemical transformations are represented by KEGG modules, including sulfur reduction from elemental sulfur to hydrogen sulfide by sulfur-reducing bacteria and archaea, sulfide oxidation from hydrogen sulfide to elemental sulfur by sulfur-oxidizing phototrophs, sulfur oxidataion from thiosulfate to sulfate by sulfur-oxidizing chemotrophs, dissimilatory sulfate reduction by sulfate-reducing bacteria and archaea, and assimilatory sulfate reduction by both prokaryotes and eukaryotes excluding animals.

## Modules complete in this genome
- Sulfur reduction, sulfur => sulfide (M00986)
